One subsystem of AGORA2 Streptococcus mutans TCI 138, a genome-scale metabolic model of Streptococcus mutans TCI 138, version 2.01: 4 reactions and 3 genes.

1. Chloramphenicol Microbiota nitroreduction
   Chloramphenicol + proton + Nicotinamide adenine dinucleotide phosphate - reduced <=> Water + Nicotinamide adenine dinucleotide phosphate + Nitrosochloramphenicol  (cytosol)
   Genes: 1074121.3.1271.peg or 1074121.3.255.peg

2. Clonazepam Microbiota nitroreduction
   Clonazepam + 3 proton + 3 Nicotinamide adenine dinucleotide phosphate - reduced <=> 7-Aminoclonazepam + 2 Water + 3 Nicotinamide adenine dinucleotide phosphate  (cytosol)
   Genes: 1074121.3.1271.peg or 1074121.3.255.peg

3. Cytidine Deaminase (Gemcitabine)
   Gemcitabine + Water + proton => 2,2-Difluorodeoxyuridine + Ammonium  (cytosol)
   Genes: 1074121.3.908.peg

4. Nitrazepam Microbiota nitroreduction
   3 proton + 3 Nicotinamide adenine dinucleotide phosphate - reduced + Nitrazepam, Benzalin, Neozepam <=> 7-Amino Nitrozepam + 2 Water + 3 Nicotinamide adenine dinucleotide phosphate  (cytosol)
   Genes: 1074121.3.1271.peg or 1074121.3.255.peg

Subsystem: Drug metabolism